Thermotoga maritima MSB8 (ModelSEED/ProjectNotebooks): Peptidoglycan biosynthesis
Organism: Thermotoga maritima MSB8
6 reactions and 4 genes.
The model file names no subsystems; reactions are grouped by the subsystem or pathway that their identifiers have in BiGG, VMH, KEGG or MetaCyc, so a group may be only a fragment of its pathway.

- H2O + Bactoprenyl diphosphate => Phosphate + H+ + Undecaprenylphosphate in the cytosol. Undecaprenyl-diphosphate phosphohydrolase (EC 3.6.1.27), encoded by peg_885.
- Undecaprenylphosphate + UDP-N-acetylmuramoyl-L-alanyl-D-glutamyl-6-carboxy-L-lysyl-D-alanyl- D-alanine <=> UMP + Undecaprenyl-diphospho-N-acetylmuramoyl-L-alanyl-D-glutamyl-meso-2-6-diaminopimeloyl-D-alanyl-D-alanine in the cytosol. UDPMurAc(oyl-L-Ala-D-gamma-Glu-L-Lys-D-Ala-D-Ala):undecaprenyl- (EC 2.7.8.13), encoded by peg_233.
- UDPMurAc(oyl-L-Ala-D-gamma-Glu-L-Lys-D-Ala-D-Ala) + Undecaprenylphosphate <=> MurAc(oyl-L-Ala-D-gamma-Glu-L-Lys-D-Ala-D-Ala)-diphospho- undecaprenol + UMP in the cytosol. UDPMurAc(oyl-L-Ala-D-gamma-Glu-L-Lys-D-Ala-D-Ala):undecaprenyl- (EC 2.7.8.13), encoded by peg_233.
- MurAc(oyl-L-Ala-D-gamma-Glu-L-Lys-D-Ala-D-Ala)-diphospho- undecaprenol + UDP-N-acetylglucosamine <=> UDP + Undecaprenyl-diphospho-N-acetylmuramoyl-(N-acetylglucosamine)-L-alanyl-gamma-D-glutamyl-L-lysyl-D-alanyl-D-alanine in the cytosol. UDP-N-acetylglucosamine-N-acetylmuramyl-(pentapeptide)pyrophosphoryl-undecaprenol N-acetylglucosamine transferase (EC 2.4.1.227), encoded by peg_230.
- ATP + NH3 + Undecaprenyl-diphospho-N-acetylmuramoyl-(N-acetylglucosamine)-L-alanyl-gamma-D-glutamyl-L-lysyl-D-alanyl-D-alanine => Undecaprenyl-diphospho-N-acetylmuramoyl-(N-acetylglucosamine)-L-alanyl-D-isoglutaminyl-L-lysyl-D-alanyl-D-alanine + ADP + Phosphate + H+ in the cytosol. Undecaprenyl-diphospho-N-acetylmuramoyl-(N-acetylglucosamine)- (EC 6.3.5.-), encoded by peg_935.
- Undecaprenyl-diphospho-N-acetylmuramoyl-L-alanyl-D-glutamyl-meso-2-6-diaminopimeloyl-D-alanyl-D-alanine + UDP-N-acetylglucosamine <=> UDP + Undecaprenyl-diphospho-N-acetylmuramoyl--N-acetylglucosamine-L-ala-D-glu-meso-2-6-diaminopimeloyl-D-ala-D-ala in the cytosol. UDP-N-acetylglucosamine-N-acetylmuramyl-(pentapeptide)pyrophosphoryl-undecaprenol N-acetylglucosamine transferase (EC 2.4.1.227), encoded by peg_230.

Genes: peg_230, peg_935, peg_885, peg_233